Path2Models BMID000000142613: Galactose metabolism
Organism: Bacillus subtilis subsp. subtilis str. BAB-1
24 reactions and 17 genes.
The model assigns no subsystems; reactions are grouped by the KEGG pathway of their KEGG reaction, so a group may be only a fragment of its pathway. Arrows are two-way because the pipeline did not curate directions.

reaction | equation | compartment | EC | gene rule | PMID
MNXR34277_i: alpha-D-Glucose 1-phosphate 1,6-phosphomutase | alpha-D-glucose 6-phosphate(2-) <-> alpha-D-glucose 1-phosphate(2-) | intracellular | 5.4.2.10, 5.4.2.2, 5.4.2.5, 5.4.2.6, 5.4.2.8 | I653_04680 | -
MNXR37123_i: UTP:alpha-D-glucose-1-phosphate uridylyltransferase | H(+) + diphosphate(3-) + UDP-D-glucose(2-) <-> H(+) + UTP (3-) + alpha-D-glucose 1-phosphate(2-) | intracellular | 2.7.7.9 | I653_09445 or I653_14795 or I653_17390 | -
MNXR56013_i: UDP-glucose:alpha-D-galactose-1-phosphate uridylyltransferase | alpha-D-galactose 1-phosphate(2-) + UDP-D-glucose(2-) <-> alpha-D-glucose 1-phosphate(2-) + UDP-alpha-D-galactose | intracellular | 2.7.7.12 | I653_18730 | -
MNXR55998_i: UDP-glucose 4-epimerase | UDP-D-glucose(2-) <-> UDP-alpha-D-galactose | intracellular | 5.1.3.2 | I653_16445 or I653_19075 | -
MNXR55540_i: UTP:alpha-D-galactose-1-phosphate uridylyltransferase | H(+) + diphosphate(3-) + UDP-alpha-D-galactose <-> H(+) + UTP (3-) + alpha-D-galactose 1-phosphate(2-) | intracellular | 2.7.7.10 | I653_18730 | -
MNXR32659_i: ATP:D-galactose 1-phosphotransferase | H(+) + alpha-D-galactose 1-phosphate(2-) + ADP <-> ATP + D-galactopyranose | intracellular | 2.7.1.6 | I653_18735 | -
MNXR35877_i: R03634 | raffinose + D-galactopyranose <-> stachyose + H2O | intracellular | 3.2.1.22 | I653_03600 or I653_14505 | -
MNXR59507_i: Stachyose fructohydrolase | stachyose + H2O <-> beta-D-fructofuranose + manninotriose | intracellular | 3.2.1.26 | I653_18650 | -
MNXR59878_i: R05549 | melibiose + D-galactopyranose <-> manninotriose + H2O | intracellular | 3.2.1.22 | I653_03600 or I653_14505 | -
MNXR55928_i: sucrose glucohydrolase | sucrose + H2O <-> beta-D-fructofuranose + D-glucopyranose | intracellular | 3.2.1.10, 3.2.1.20, 3.2.1.26, 3.2.1.48 | I653_15040 or I653_01400 or I653_16820 | -
MNXR55876_i: Raffinose fructohydrolase | H2O + raffinose <-> melibiose + beta-D-fructofuranose | intracellular | 3.2.1.26 | I653_18650 | -
MNXR31035_i: melibiose galactohydrolase | melibiose + H2O <-> D-glucopyranose + D-galactopyranose | intracellular | 3.2.1.20, 3.2.1.22 | I653_03600 or I653_14505 | -
MNXR32322_i: Raffinose galactohydrolase | H2O + raffinose <-> sucrose + D-galactopyranose | intracellular | 3.2.1.22 | I653_03600 or I653_14505 | -
MNXR31560_i: Galactosylglycerol galactohydrolase | H2O + 3-beta-D-galactosyl-sn-glycerol <-> alditol + D-galactopyranose | intracellular | 3.2.1.22 | I653_03600 or I653_14505 | -
MNXR31168_i: Epimelibiose galactohydrolase | H2O + Epimelibiose <-> D-mannopyranose + D-galactopyranose | intracellular | 3.2.1.22 | I653_03600 or I653_14505 | -
MNXR55703_i: Melibiitol galactohydrolase | H2O + 1-O-β-D-glucopyranosyl-D-mannitol <-> D-glucitol + D-galactopyranose | intracellular | 3.2.1.22 | I653_03600 or I653_14505 | -
MNXR31508_i: 3-O-alpha-D-Galactosyl-1D-myo-inositol galactohydrolase | H2O + alpha-D-galactosyl-(1->3)-1D-myo-inositol <-> myo-inositol + D-galactopyranose | intracellular | 3.2.1.22 | I653_03600 or I653_14505 | -
MNXR59222_i: Galactan galactohydrolase | H2O + galactan <-> galactan + D-galactopyranose | intracellular | 3.2.1.23 | I653_16585 | -
MNXR59464_i: UTP:D-Tagatose 6-phosphate 1-phosphotransferase | 2 H(+) + D-tagatose 1,6-bisphosphate + UDP <-> UTP (3-) + D-tagatofuranose 6-phosphate(2-) | intracellular | 2.7.1.11 | I653_13945 | -
MNXR4173_i: ATP:D-tagatose-6-phosphate 1-phosphotransferase | H(+) + D-tagatose 1,6-bisphosphate + ADP <-> ATP + D-tagatofuranose 6-phosphate(2-) | intracellular | 2.7.1.11, 2.7.1.144, 2.7.1.145, 2.7.1.56 | I653_13945 | -
MNXR59463_i: CTP:D-Tagatose 6-phosphate 1-phosphotransferase | 2 H(+) + D-tagatose 1,6-bisphosphate + CDP <-> CTP(3-) + D-tagatofuranose 6-phosphate(2-) | intracellular | 2.7.1.11 | I653_13945 | -
MNXR59465_i: ITP:D-Tagatose 6-phosphate 1-phosphotransferase | 2 H(+) + D-tagatose 1,6-bisphosphate + IDP <-> ITP(3-) + D-tagatofuranose 6-phosphate(2-) | intracellular | 2.7.1.11 | I653_13945 | -
MNXR14890_i: ATP:alpha-D-glucose 6-phosphotransferase | H(+) + alpha-D-glucose 6-phosphate(2-) + ADP <-> ATP + alpha-D-glucose | intracellular | 2.7.1.1, 2.7.1.2 | I653_11945 | -
MNXR14892_i: alpha-D-Glucose 6-phosphate phosphohydrolase | H2O + alpha-D-glucose 6-phosphate(2-) <-> phosphate + alpha-D-glucose | intracellular | 3.1.3.9 | I653_11945 | -

Genes: I653_04680, I653_11945, I653_09445, I653_14795, I653_17390, I653_03600, I653_14505, I653_13945, I653_18650, I653_15040, I653_01400, I653_16820, I653_16445, I653_19075, I653_18730, I653_18735, I653_16585